# Microbial metabolism in diverse environments - Pseudomonas tritici (part 1 of 3)
KEGG pathway ptrt01120
Organism: Pseudomonas tritici (Prokaryotes > Bacteria > other Gammaproteobacteria > Pseudomonas)
Projected from a reference pathway through KEGG orthologs, so not all of it need apply to this organism.
Class: Pathway map

Pentose phosphate pathway (Pentose phosphate cycle) (module M00004, complete in this genome):
1. beta-D-Glucose 6-phosphate <=> D-Glucono-1,5-lactone 6-phosphate. beta-D-Glucose 6-phosphate + NADP+ <=> D-Glucono-1,5-lactone 6-phosphate + NADPH + H+ (R02736, EC 1.1.1.363, 1.1.1.49). Catalysed by glucose-6-phosphate 1-dehydrogenase: zwf (HU722_0013295), zwf (HU722_0023110). Alternatively: beta-D-Glucose 6-phosphate + NAD+ <=> D-Glucono-1,5-lactone 6-phosphate + NADH + H+ (R10907, EC 1.1.1.363). Catalysed by glucose-6-phosphate 1-dehydrogenase: zwf.
2. D-Glucono-1,5-lactone 6-phosphate <=> 6-Phospho-D-gluconate. D-Glucono-1,5-lactone 6-phosphate + H2O <=> 6-Phospho-D-gluconate (R02035, EC 3.1.1.31). Catalysed by 6-phosphogluconolactonase: pgl (HU722_0023105); 6-phosphogluconolactonase: HU722_0016655.
3. 6-Phospho-D-gluconate <=> D-Ribulose 5-phosphate. 6-Phospho-D-gluconate + NADP+ <=> D-Ribulose 5-phosphate + CO2 + NADPH + H+ (R01528, EC 1.1.1.44). Catalysed by 6-phosphogluconate dehydrogenase: gnd (HU722_0013290). Alternatively: 6-Phospho-D-gluconate + NAD+ <=> D-Ribulose 5-phosphate + CO2 + NADH + H+ (R10221, EC 1.1.1.343). Catalysed by 6-phosphogluconate dehydrogenase: gnd.
4. D-Ribulose 5-phosphate <=> D-Xylulose 5-phosphate (R01529, EC 5.1.3.1). Catalysed by ribulose-phosphate 3-epimerase: rpe (HU722_0026830).
5. From the product of step 3: D-Ribulose 5-phosphate <=> D-Ribose 5-phosphate. D-Ribose 5-phosphate <=> D-Ribulose 5-phosphate (R01056, EC 5.3.1.6). Catalysed by ribose 5-phosphate isomerase A: rpiA (HU722_0028105); ribose 5-phosphate isomerase B: rpiB (HU722_0011840).
6. D-Ribose 5-phosphate + D-Xylulose 5-phosphate <=> Sedoheptulose 7-phosphate + D-Glyceraldehyde 3-phosphate. Sedoheptulose 7-phosphate + D-Glyceraldehyde 3-phosphate <=> D-Ribose 5-phosphate + D-Xylulose 5-phosphate (R01641, EC 2.2.1.1). Catalysed by transketolase: tkt (HU722_0016970), HU722_0017430, HU722_0017435, tkt (HU722_0027530).
7. Sedoheptulose 7-phosphate + D-Glyceraldehyde 3-phosphate <=> D-Erythrose 4-phosphate + D-Fructose 6-phosphate (R08575, EC 2.2.1.2). Catalysed by transaldolase: tal (HU722_0008915), HU722_0010655, tal (HU722_0017470).
8. D-Erythrose 4-phosphate + D-Xylulose 5-phosphate <=> D-Fructose 6-phosphate + D-Glyceraldehyde 3-phosphate. D-Fructose 6-phosphate + D-Glyceraldehyde 3-phosphate <=> D-Erythrose 4-phosphate + D-Xylulose 5-phosphate (R01067, EC 2.2.1.1). Catalysed by transketolase: tkt, HU722_0017430, HU722_0017435.
9. D-Fructose 6-phosphate <=> alpha-D-Glucose 6-phosphate. alpha-D-Glucose 6-phosphate <=> D-Fructose 6-phosphate (R13199, EC 5.3.1.9). Catalysed by glucose-6-phosphate isomerase: pgi (HU722_0025000).
10. alpha-D-Glucose 6-phosphate <=> beta-D-Glucose 6-phosphate (R02739, EC 5.1.3.15, 5.3.1.9). Catalysed by glucose-6-phosphate 1-epimerase: HU722_0000440; glucose-6-phosphate isomerase: pgi.

Lysine degradation, bacteria, L-lysine => glutarate => succinate/acetyl-CoA (module M00957, complete in this genome):
1. L-Lysine <=> 5-Aminopentanamide. L-Lysine + Oxygen <=> 5-Aminopentanamide + CO2 + H2O (R00449, EC 1.13.12.2). Catalysed by lysine 2-monooxygenase: HU722_0026995, HU722_0027275.
2. 5-Aminopentanamide <=> 5-Aminopentanoate. 5-Aminopentanamide + H2O <=> 5-Aminopentanoate + Ammonia (R02273, EC 3.5.1.30). Catalysed by 5-aminopentanamidase: HU722_0027000.
3. 5-Aminopentanoate <=> 5-Oxopentanoate. 5-Aminopentanoate + 2-Oxoglutarate <=> 5-Oxopentanoate + L-Glutamate (R02274, EC 2.6.1.48). Catalysed by 4-aminobutyrate aminotransferase / (S)-3-amino-2-methylpropionate transaminase / 5-aminovalerate transaminase: HU722_0006805, gabT (HU722_0018915); 5-aminovalerate/4-aminobutyrate aminotransferase: gabT (HU722_0001975).
4. 5-Oxopentanoate <=> Glutarate. 5-Oxopentanoate + NAD+ + H2O <=> Glutarate + NADH + H+ (R02401, EC 1.2.1.20). Catalysed by succinate-semialdehyde dehydrogenase / glutarate-semialdehyde dehydrogenase: gabD (HU722_0001970), HU722_0018930.
5. Glutarate + 2-Oxoglutarate <=> (S)-2-Hydroxyglutarate + Succinate. Reaction R12216. No gene is listed for this step.
6. (S)-2-Hydroxyglutarate <=> 2-Oxoglutarate. (S)-2-Hydroxyglutarate + Quinone <=> 2-Oxoglutarate + Hydroquinone (R12217, EC 1.1.5.13). Catalysed by (S)-2-hydroxyglutarate dehydrogenase: lhgO (HU722_0013685).
7. From the product of step 4: Glutarate <=> Glutaryl-CoA. Glutarate + Succinyl-CoA <=> Glutaryl-CoA + Succinate (R13035, EC 2.8.3.-). Catalysed by glutaryl-CoA transferase: HU722_0001585.
8. Glutaryl-CoA <=> Crotonoyl-CoA. Glutaryl-CoA + Electron-transferring flavoprotein <=> Crotonoyl-CoA + Reduced electron-transferring flavoprotein + CO2 (R02488, EC 1.3.8.6). Catalysed by glutaryl-CoA dehydrogenase: HU722_0001580.
9. Crotonoyl-CoA <=> (S)-3-Hydroxybutanoyl-CoA. (S)-3-Hydroxybutanoyl-CoA <=> Crotonoyl-CoA + H2O (R03026, EC 4.2.1.17). Catalysed by enoyl-CoA hydratase: HU722_0015265; 3-hydroxyacyl-CoA dehydrogenase / enoyl-CoA hydratase / 3-hydroxybutyryl-CoA epimerase: HU722_0022230; 3-hydroxyacyl-CoA dehydrogenase / enoyl-CoA hydratase / 3-hydroxybutyryl-CoA epimerase / enoyl-CoA isomerase: fadB (HU722_0008760).
10. (S)-3-Hydroxybutanoyl-CoA <=> Acetoacetyl-CoA. (S)-3-Hydroxybutanoyl-CoA + NAD+ <=> Acetoacetyl-CoA + NADH + H+ (R01975, EC 1.1.1.35). Catalysed by 3-hydroxyacyl-CoA dehydrogenase / enoyl-CoA hydratase / 3-hydroxybutyryl-CoA epimerase: HU722_0022230; 3-hydroxyacyl-CoA dehydrogenase / enoyl-CoA hydratase / 3-hydroxybutyryl-CoA epimerase / enoyl-CoA isomerase: fadB.
11. Acetoacetyl-CoA <=> Acetyl-CoA. 2 Acetyl-CoA <=> CoA + Acetoacetyl-CoA (R00238, EC 2.3.1.16, 2.3.1.9). Catalysed by acetyl-CoA C-acetyltransferase: HU722_0004170, HU722_0011170, HU722_0015275, HU722_0016685, HU722_0022235, HU722_0026230; acetyl-CoA acyltransferase: fadA (HU722_0008765), HU722_0020125.

Methylcitrate cycle (module M00982, complete in this genome):
1. Oxaloacetate + Propanoyl-CoA <=> 2-Methylcitrate. 2-Methylcitrate + CoA <=> Propanoyl-CoA + Oxaloacetate + H2O (R00931, EC 2.3.3.5). Catalysed by 2-methylcitrate synthase: prpC (HU722_0021835).
2. 2-Methylcitrate <=> 2-Methyl-trans-aconitate. 2-Methylcitrate <=> 2-Methyl-trans-aconitate + H2O (R11263, EC 4.2.1.117). Catalysed by 2-methylcitrate dehydratase (2-methyl-trans-aconitate forming): acnD (HU722_0021830).
3. 2-Methyl-trans-aconitate <=> (Z)-But-2-ene-1,2,3-tricarboxylate (R11264, EC 5.3.3.-). Catalysed by 2-methylaconitate isomerase: prpF (HU722_0021825).
  Alternative to steps 2-3: 2-Methylcitrate <=> (Z)-But-2-ene-1,2,3-tricarboxylate. 2-Methylcitrate <=> (Z)-But-2-ene-1,2,3-tricarboxylate + H2O (R04424, EC 4.2.1.79). Catalysed by 2-methylcitrate dehydratase: prpD (HU722_0021820).
4. (Z)-But-2-ene-1,2,3-tricarboxylate <=> (2S,3R)-3-Hydroxybutane-1,2,3-tricarboxylate. (2S,3R)-3-Hydroxybutane-1,2,3-tricarboxylate <=> (Z)-But-2-ene-1,2,3-tricarboxylate + H2O (R04425, EC 4.2.1.99). Catalysed by aconitate hydratase 2 / 2-methylisocitrate dehydratase: acnB (HU722_0016510); aconitate hydratase A / 2-methylisocitrate dehydratase: acnA (HU722_0008700).
5. (2S,3R)-3-Hydroxybutane-1,2,3-tricarboxylate <=> Succinate. (2S,3R)-3-Hydroxybutane-1,2,3-tricarboxylate <=> Pyruvate + Succinate (R00409, EC 4.1.3.30). Catalysed by isocitrate/methylisocitrate lyase: aceA (HU722_0017955); methylisocitrate lyase: prpB (HU722_0021840).
6. Succinate <=> Fumarate. Quinone + Succinate <=> Hydroquinone + Fumarate (R02164, EC 1.3.5.1). Catalysed by succinate dehydrogenase flavoprotein subunit: sdhA (HU722_0009945); succinate dehydrogenase iron-sulfur subunit: HU722_0009950; succinate dehydrogenase cytochrome b subunit: sdhC (HU722_0009935); succinate dehydrogenase membrane anchor subunit: sdhD (HU722_0009940).
7. Fumarate <=> (S)-Malate. (S)-Malate <=> Fumarate + H2O (R01082, EC 4.2.1.2). Catalysed by fumarate hydratase, class I: HU722_0023630; fumarate hydratase, class II: HU722_0005595, HU722_0020115.
8. (S)-Malate <=> Oxaloacetate. (S)-Malate + Quinone <=> Oxaloacetate + Hydroquinone (R00361, EC 1.1.5.4). Catalysed by malate dehydrogenase (quinone): mqo (HU722_0005745), mqo (HU722_0009030).

Homoprotocatechuate degradation, homoprotocatechuate => 2-oxohept-3-enedioate (module M00533, complete in this genome):
1. 3,4-Dihydroxyphenylacetate <=> 2-Hydroxy-5-carboxymethylmuconate semialdehyde. 3,4-Dihydroxyphenylacetate + Oxygen <=> 2-Hydroxy-5-carboxymethylmuconate semialdehyde (R03303, EC 1.13.11.15). Catalysed by 3,4-dihydroxyphenylacetate 2,3-dioxygenase: hpaD (HU722_0018765).
2. 2-Hydroxy-5-carboxymethylmuconate semialdehyde <=> 5-Carboxymethyl-2-hydroxymuconate. 2-Hydroxy-5-carboxymethylmuconate semialdehyde + NAD+ + H2O <=> 5-Carboxymethyl-2-hydroxymuconate + NADH + H+ (R04418, EC 1.2.1.60). Catalysed by 5-carboxymethyl-2-hydroxymuconic-semialdehyde dehydrogenase: hpaE (HU722_0018760).
3. 5-Carboxymethyl-2-hydroxymuconate <=> 5-Carboxy-2-oxohept-3-enedioate (R04379, EC 5.3.3.10). Catalysed by 5-carboxymethyl-2-hydroxymuconate isomerase: HU722_0008485, HU722_0018770.
4. 5-Carboxy-2-oxohept-3-enedioate <=> 2-Hydroxyhepta-2,4-dienedioate. 5-Carboxy-2-oxohept-3-enedioate <=> 2-Hydroxyhepta-2,4-dienedioate + CO2 (R04380, EC 4.1.1.68). Catalysed by 5-oxopent-3-ene-1,2,5-tricarboxylate decarboxylase / 2-hydroxyhepta-2,4-diene-1,7-dioate isomerase: HU722_0018750, HU722_0018755.
5. 2-Hydroxyhepta-2,4-dienedioate <=> 2-Oxohept-3-enedioate. 2-Oxohept-3-enedioate <=> 2-Hydroxyhepta-2,4-dienedioate (R04134, EC 5.3.3.-). Catalysed by 5-oxopent-3-ene-1,2,5-tricarboxylate decarboxylase / 2-hydroxyhepta-2,4-diene-1,7-dioate isomerase: HU722_0018750, HU722_0018755.

Entner-Doudoroff pathway, glucose-6P => glyceraldehyde-3P + pyruvate (module M00008, complete in this genome):
1. beta-D-Glucose 6-phosphate <=> D-Glucono-1,5-lactone 6-phosphate. Reaction R02736 (zwf), as in step 1 of module M00004.
2. D-Glucono-1,5-lactone 6-phosphate <=> 6-Phospho-D-gluconate. Reaction R02035 (pgl, HU722_0016655), as in step 2 of module M00004.
3. 6-Phospho-D-gluconate <=> 2-Dehydro-3-deoxy-6-phospho-D-gluconate. 6-Phospho-D-gluconate <=> 2-Dehydro-3-deoxy-6-phospho-D-gluconate + H2O (R02036, EC 4.2.1.12). Catalysed by phosphogluconate dehydratase: edd (HU722_0023685).
4. 2-Dehydro-3-deoxy-6-phospho-D-gluconate <=> D-Glyceraldehyde 3-phosphate + Pyruvate (R05605, EC 4.1.2.14). Catalysed by 2-dehydro-3-deoxyphosphogluconate aldolase / (4S)-4-hydroxy-2-oxoglutarate aldolase: HU722_0023100.

Assimilatory sulfate reduction, sulfate => H2S (module M00176, complete in this genome):
1. Sulfate <=> Adenylyl sulfate. ATP + Sulfate <=> Diphosphate + Adenylyl sulfate (R00529, EC 2.7.7.4). Catalysed by bifunctional enzyme CysN/CysC: cysN (HU722_0004995); sulfate adenylyltransferase subunit 2: cysD (HU722_0004990).
2. Adenylyl sulfate <=> 3'-Phosphoadenylyl sulfate. ATP + Adenylyl sulfate <=> ADP + 3'-Phosphoadenylyl sulfate (R00509, EC 2.7.1.25). Catalysed by adenylylsulfate kinase: cysC (HU722_0003325), cysC (HU722_0010685); bifunctional enzyme CysN/CysC: cysN.
3. 3'-Phosphoadenylyl sulfate <=> Sulfite. Thioredoxin + 3'-Phosphoadenylyl sulfate <=> Thioredoxin disulfide + Sulfite + Adenosine 3',5'-bisphosphate (R02021, EC 1.8.4.8). Catalysed by phosphoadenosine phosphosulfate reductase: HU722_0021885.
4. Sulfite <=> Hydrogen sulfide. Hydrogen sulfide + 3 NADP+ + 3 H2O <=> Sulfite + 3 NADPH + 3 H+ (R00858, EC 1.8.1.2). Catalysed by sulfite reductase (NADPH) flavoprotein alpha-component: HU722_0005265, HU722_0016275; sulfite reductase (NADPH) hemoprotein beta-component: HU722_0013145.

Catechol ortho-cleavage, catechol => 3-oxoadipate (module M00568, complete in this genome):
1. Catechol <=> cis,cis-Muconate. Catechol + Oxygen <=> cis,cis-Muconate (R00817, EC 1.13.11.1). Catalysed by catechol 1,2-dioxygenase: catA (HU722_0024720).
2. cis,cis-Muconate <=> (S)-5-Oxo-2,5-dihydrofuran-2-acetate (R06989, EC 5.5.1.1). Catalysed by muconate cycloisomerase: HU722_0024730.
3. (S)-5-Oxo-2,5-dihydrofuran-2-acetate <=> 2-Oxo-2,3-dihydrofuran-5-acetate (R06990, EC 5.3.3.4). Catalysed by muconolactone D-isomerase: catC (HU722_0024725).
4. 2-Oxo-2,3-dihydrofuran-5-acetate <=> 3-Oxoadipate. 2-Oxo-2,3-dihydrofuran-5-acetate + H2O <=> 3-Oxoadipate (R02991, EC 3.1.1.24). Catalysed by 3-oxoadipate enol-lactonase: pcaD (HU722_0007930), HU722_0021325.

Anthranilate degradation, anthranilate => catechol (module M00637, complete in this genome):
1. Anthranilate <=> Catechol. Anthranilate + Oxygen + NADH + H+ <=> Catechol + Ammonia + CO2 + NAD+ (R00823, EC 1.14.12.1). Catalysed by anthranilate 1,2-dioxygenase (deaminating, decarboxylating) large subunit: antA (HU722_0014910), antA (HU722_0024745); anthranilate 1,2-dioxygenase (deaminating, decarboxylating) small subunit: antB (HU722_0014915), antB (HU722_0024750); anthranilate 1,2-dioxygenase reductase component: antC (HU722_0014920), antC (HU722_0024755). Alternatively: Anthranilate + Oxygen + NADPH + H+ <=> Catechol + Ammonia + CO2 + NADP+ (R00825, EC 1.14.12.1). Catalysed by anthranilate 1,2-dioxygenase (deaminating, decarboxylating) large subunit: antA; anthranilate 1,2-dioxygenase (deaminating, decarboxylating) small subunit: antB; anthranilate 1,2-dioxygenase reductase component: antC.

Reductive pentose phosphate cycle (Calvin cycle) (module M00165, partly present):
1. CO2 + D-Ribulose 1,5-bisphosphate <=> 3-Phospho-D-glycerate. Reaction R00024. No gene is listed for this step.
2. 3-Phospho-D-glycerate <=> 3-Phospho-D-glyceroyl phosphate. ATP + 3-Phospho-D-glycerate <=> ADP + 3-Phospho-D-glyceroyl phosphate (R01512, EC 2.7.2.3). Catalysed by phosphoglycerate kinase: HU722_0027520.
3. 3-Phospho-D-glyceroyl phosphate <=> D-Glyceraldehyde 3-phosphate. D-Glyceraldehyde 3-phosphate + Orthophosphate + NAD+ <=> 3-Phospho-D-glyceroyl phosphate + NADH + H+ (R01061, EC 1.2.1.12). Catalysed by glyceraldehyde 3-phosphate dehydrogenase (phosphorylating): HU722_0008825, gap (HU722_0023690).
4. D-Glyceraldehyde 3-phosphate <=> Glycerone phosphate (R01015, EC 5.3.1.1). Catalysed by triosephosphate isomerase (TIM): tpiA (HU722_0025080).
5. D-Glyceraldehyde 3-phosphate + Glycerone phosphate <=> D-Fructose 1,6-bisphosphate. D-Fructose 1,6-bisphosphate <=> Glycerone phosphate + D-Glyceraldehyde 3-phosphate (R01068, EC 4.1.2.13). Catalysed by fructose-bisphosphate aldolase, class II: fba (HU722_0027505).
6. D-Fructose 1,6-bisphosphate <=> D-Fructose 6-phosphate. D-Fructose 1,6-bisphosphate + H2O <=> D-Fructose 6-phosphate + Orthophosphate (R00762, EC 3.1.3.11). Catalysed by fructose-1,6-bisphosphatase I: HU722_0002680.
7. D-Fructose 6-phosphate + D-Glyceraldehyde 3-phosphate <=> D-Erythrose 4-phosphate + D-Xylulose 5-phosphate. Reaction R01067 (tkt, HU722_0017430, HU722_0017435), as in step 8 of module M00004.
8. D-Erythrose 4-phosphate + Glycerone phosphate <=> Sedoheptulose 1,7-bisphosphate. Sedoheptulose 1,7-bisphosphate <=> Glycerone phosphate + D-Erythrose 4-phosphate (R01829, EC 4.1.2.13). Catalysed by fructose-bisphosphate aldolase, class II: fba.
9. From the product of step 7: D-Erythrose 4-phosphate + D-Fructose 6-phosphate <=> Sedoheptulose 7-phosphate + D-Glyceraldehyde 3-phosphate. Reaction R08575 (tal, HU722_0010655), as in step 7 of module M00004.
10. From the product of step 8: Sedoheptulose 1,7-bisphosphate <=> Sedoheptulose 7-phosphate. Reaction R01845. No gene is listed for this step.
11. Sedoheptulose 7-phosphate + D-Glyceraldehyde 3-phosphate <=> D-Ribose 5-phosphate + D-Xylulose 5-phosphate. Reaction R01641 (tkt, HU722_0017430, HU722_0017435), as in step 6 of module M00004.
12. D-Ribose 5-phosphate <=> D-Ribulose 5-phosphate. Reaction R01056 (rpiA, rpiB), as in step 5 of module M00004.
13. From the product of step 11: D-Xylulose 5-phosphate <=> D-Ribulose 5-phosphate. Reaction R01529 (rpe), as in step 4 of module M00004.
14. D-Ribulose 5-phosphate <=> D-Ribulose 1,5-bisphosphate. Reaction R01523. No gene is listed for this step.

Reductive citrate cycle (Arnon-Buchanan cycle) (module M00173, partly present):
1. Acetyl-CoA <=> Pyruvate. Reaction R01196 or R10866. No gene is listed for this step.
2. Pyruvate <=> Phosphoenolpyruvate. ATP + Pyruvate + H2O <=> AMP + Phosphoenolpyruvate + Orthophosphate (R00199, EC 2.7.9.2). Catalysed by pyruvate, water dikinase: ppsA (HU722_0021780).
3. Phosphoenolpyruvate <=> Oxaloacetate. Orthophosphate + Oxaloacetate <=> H2O + Phosphoenolpyruvate + CO2 (R00345, EC 4.1.1.31). Catalysed by phosphoenolpyruvate carboxylase: ppc (HU722_0007260).
  Alternative to steps 2-3: Pyruvate <=> Oxaloacetate. ATP + Pyruvate + HCO3- <=> ADP + Orthophosphate + Oxaloacetate (R00344, EC 6.4.1.1). Catalysed by pyruvate carboxylase subunit A: HU722_0000550; pyruvate carboxylase subunit B: oadA (HU722_0000545).
4. Oxaloacetate <=> (S)-Malate. Reaction R00342. No gene is listed for this step.
5. (S)-Malate <=> Fumarate. Reaction R01082 (HU722_0023630, HU722_0005595, HU722_0020115), as in step 7 of module M00982.
6. Fumarate <=> Succinate. Reaction R02164 (sdhA, HU722_0009950, sdhC, sdhD), as in step 6 of module M00982.
7. Succinate <=> Succinyl-CoA. ATP + Succinate + CoA <=> ADP + Orthophosphate + Succinyl-CoA (R00405, EC 6.2.1.5). Catalysed by succinyl-CoA synthetase alpha subunit: sucD (HU722_0009975); succinyl-CoA synthetase beta subunit: sucC (HU722_0009970).
8. Succinyl-CoA <=> 2-Oxoglutarate. Reaction R01197. No gene is listed for this step.
9. 2-Oxoglutarate <=> Isocitrate. Isocitrate + NADP+ <=> 2-Oxoglutarate + CO2 + NADPH + H+ (R00267, EC 1.1.1.42). Catalysed by isocitrate dehydrogenase: icd (HU722_0017905), HU722_0017910.
10. Isocitrate <=> cis-Aconitate. Isocitrate <=> cis-Aconitate + H2O (R01900, EC 4.2.1.3). Catalysed by aconitate hydratase: acnA; aconitate hydratase 2 / 2-methylisocitrate dehydratase: acnB.
11. cis-Aconitate <=> Citrate. Citrate <=> cis-Aconitate + H2O (R01325, EC 4.2.1.3). Catalysed by aconitate hydratase: acnA; aconitate hydratase 2 / 2-methylisocitrate dehydratase: acnB.
12. Citrate <=> (3S)-Citryl-CoA. Reaction R01322. No gene is listed for this step.
13. (3S)-Citryl-CoA <=> Oxaloacetate + Acetyl-CoA. Reaction R00354. No gene is listed for this step.

Lysine degradation, bacteria, L-lysine => D-lysine => succinate (module M00960, partly present):
1. L-Lysine <=> D-Lysine (R00460, EC 5.1.1.10). Catalysed by amino-acid racemase: HU722_0015360.
2. D-Lysine <=> 6-Amino-2-oxohexanoate. Reaction R13034. No gene is listed for this step.
3. 6-Amino-2-oxohexanoate => Delta1-Piperideine-2-carboxylate. 6-Amino-2-oxohexanoate <=> Delta1-Piperideine-2-carboxylate + H2O (R04175). Non-enzymatic.
4. Delta1-Piperideine-2-carboxylate <=> L-Pipecolate. L-Pipecolate + NADP+ <=> Delta1-Piperideine-2-carboxylate + NADPH + H+ (R02203, EC 1.5.1.21). Catalysed by delta1-piperideine-2-carboxylate reductase: HU722_0013355.
5. L-Pipecolate <=> (S)-2,3,4,5-Tetrahydropyridine-2-carboxylate. (S)-2,3,4,5-Tetrahydropyridine-2-carboxylate <=> L-Pipecolate (R08414). Catalysed by L-pipecolate oxidase: HU722_0003665.
6. (S)-2,3,4,5-Tetrahydropyridine-2-carboxylate => L-2-Aminoadipate 6-semialdehyde. Reaction R02317. No gene is listed for this step.
7. L-2-Aminoadipate 6-semialdehyde <=> L-2-Aminoadipate (R13037). Catalysed by L-aminoadipate-semialdehyde dehydrogenase: HU722_0003660.
8. L-2-Aminoadipate <=> 2-Oxoadipate. L-2-Aminoadipate + 2-Oxoglutarate <=> 2-Oxoadipate + L-Glutamate (R01939, EC 2.6.1.39). Catalysed by 2-aminoadipate transaminase: HU722_0024410.
9. 2-Oxoadipate <=> (R)-2-Hydroxyglutarate. 2-Oxoadipate + Oxygen <=> (R)-2-Hydroxyglutarate + CO2 (R13011, EC 1.13.11.93). Catalysed by 2-oxoadipate dioxygenase/decarboxylase: HU722_0016960.
10. (R)-2-Hydroxyglutarate <=> 2-Oxoglutarate. Reaction R13036. No gene is listed for this step.
11. 2-Oxoglutarate <=> Succinate. Reaction R12216. No gene is listed for this step.

Formaldehyde assimilation, serine pathway (module M00346, partly present):
1. Glycine <=> L-Serine. 5,10-Methylenetetrahydrofolate + Glycine + H2O <=> Tetrahydrofolate + L-Serine (R00945, EC 2.1.2.1). Catalysed by glycine hydroxymethyltransferase: HU722_0019685, HU722_0019715, HU722_0025585, HU722_0027255.
2. L-Serine <=> Hydroxypyruvate. Reaction R00588. No gene is listed for this step.
3. Hydroxypyruvate <=> D-Glycerate. D-Glycerate + NAD+ <=> Hydroxypyruvate + NADH + H+ (R01388, EC 1.1.1.29, 1.1.1.81). Catalysed by glycerate dehydrogenase: HU722_0005810; glyoxylate/hydroxypyruvate/2-ketogluconate reductase: HU722_0006045; glyoxylate/hydroxypyruvate reductase: HU722_0018920.
4. D-Glycerate <=> 2-Phospho-D-glycerate. D-Glycerate + ATP <=> 2-Phospho-D-glycerate + ADP (R08572, EC 2.7.1.165). Catalysed by glycerate 2-kinase: HU722_0015375; glycerate 2-kinase: HU722_0009855.
5. 2-Phospho-D-glycerate <=> Phosphoenolpyruvate. 2-Phospho-D-glycerate <=> Phosphoenolpyruvate + H2O (R00658, EC 4.2.1.11). Catalysed by enolase 1/2/3: eno (HU722_0007510).
6. Phosphoenolpyruvate <=> Oxaloacetate. Reaction R00345 (ppc), as in step 3 of module M00173.
7. Oxaloacetate <=> (S)-Malate. Reaction R00342. No gene is listed for this step.
8. (S)-Malate <=> L-Malyl-CoA. Reaction R01256. No gene is listed for this step.
9. L-Malyl-CoA <=> Glyoxylate. Reaction R00473. No gene is listed for this step.
10. Glyoxylate <=> Glycine. Reaction R00588. No gene is listed for this step.

Ectoine biosynthesis, aspartate => ectoine (module M00033, partly present):
1. L-Aspartate <=> 4-Phospho-L-aspartate. ATP + L-Aspartate <=> ADP + 4-Phospho-L-aspartate (R00480, EC 2.7.2.4). Catalysed by aspartate kinase: HU722_0022660.
2. 4-Phospho-L-aspartate <=> L-Aspartate 4-semialdehyde. L-Aspartate 4-semialdehyde + Orthophosphate + NADP+ <=> 4-Phospho-L-aspartate + NADPH + H+ (R02291, EC 1.2.1.11). Catalysed by aspartate-semialdehyde dehydrogenase: asd (HU722_0019435).
3. L-Aspartate 4-semialdehyde <=> L-2,4-Diaminobutanoate. L-Glutamate + L-Aspartate 4-semialdehyde <=> 2-Oxoglutarate + L-2,4-Diaminobutanoate (R06977, EC 2.6.1.76). Catalysed by diaminobutyrate-2-oxoglutarate transaminase: HU722_0020565.
4. L-2,4-Diaminobutanoate <=> N(gamma)-Acetyldiaminobutyrate. Reaction R06978. No gene is listed for this step.
5. N(gamma)-Acetyldiaminobutyrate <=> Ectoine. N(gamma)-Acetyldiaminobutyrate <=> H2O + Ectoine (R06979, EC 4.2.1.108). Catalysed by L-ectoine synthase: HU722_0016485.

Further reactions:
  Acetyl-CoA <=> Malonyl-CoA. ATP + Acetyl-CoA + HCO3- <=> ADP + Orthophosphate + Malonyl-CoA (R00742, EC 6.4.1.2). Catalysed by acetyl-CoA carboxylase, biotin carboxylase subunit: accC (HU722_0003990); acetyl-CoA carboxylase carboxyl transferase subunit alpha: HU722_0007490; acetyl-CoA carboxylase carboxyl transferase subunit beta: accD (HU722_0019410); acetyl-CoA carboxylase biotin carboxyl carrier protein: accB (HU722_0003995).
  3-Hydroxypropionyl-CoA <=> Propenoyl-CoA. 3-Hydroxypropionyl-CoA <=> Propenoyl-CoA + H2O (R03045, EC 4.2.1.17). Catalysed by enoyl-CoA hydratase: HU722_0015265; 3-hydroxyacyl-CoA dehydrogenase / enoyl-CoA hydratase / 3-hydroxybutyryl-CoA epimerase: HU722_0022230; 3-hydroxyacyl-CoA dehydrogenase / enoyl-CoA hydratase / 3-hydroxybutyryl-CoA epimerase / enoyl-CoA isomerase: fadB.
  2-Hydroxymuconate semialdehyde <=> 2-Hydroxymuconate. 2-Hydroxymuconate semialdehyde + NAD+ + H2O <=> 2-Hydroxymuconate + NADH + H+ (R02762, EC 1.2.1.85). Catalysed by aminomuconate-semialdehyde/2-hydroxymuconate-6-semialdehyde dehydrogenase: HU722_0014995.
  gamma-Oxalocrotonate <=> 2-Hydroxy-2,4-pentadienoate. gamma-Oxalocrotonate <=> 2-Hydroxy-2,4-pentadienoate + CO2 (R02602, EC 4.1.1.77). Catalysed by 2-oxo-3-hexenedioate decarboxylase: HU722_0015015.
  2-Hydroxy-2,4-pentadienoate <=> 4-Hydroxy-2-oxopentanoate. 2-Hydroxy-2,4-pentadienoate + H2O <=> 4-Hydroxy-2-oxopentanoate (R02601, EC 4.2.1.80). Catalysed by 2-keto-4-pentenoate hydratase: HU722_0015000.
  4-Hydroxy-2-oxopentanoate <=> Pyruvate + Acetaldehyde. Acetaldehyde + Pyruvate <=> 4-Hydroxy-2-oxopentanoate (R00750, EC 4.1.3.39). Catalysed by 4-hydroxy 2-oxovalerate aldolase: dmpG (HU722_0015010).
  Acetaldehyde <=> Acetyl-CoA. Acetaldehyde + CoA + NAD+ <=> Acetyl-CoA + NADH + H+ (R00228, EC 1.2.1.10). Catalysed by acetaldehyde dehydrogenase: HU722_0015005.
  2-Hydroxy-5-methyl-cis,cis-muconic semialdehyde <=> 2-Hydroxy-5-methyl-cis,cis-muconate. 2-Hydroxy-5-methyl-cis,cis-muconic semialdehyde + NAD+ + H2O <=> 2-Hydroxy-5-methyl-cis,cis-muconate + NADH + H+ (R05353, EC 1.2.1.85). Catalysed by aminomuconate-semialdehyde/2-hydroxymuconate-6-semialdehyde dehydrogenase: HU722_0014995.
  2-Oxo-5-methyl-cis-muconate <=> 2-Hydroxy-cis-hex-2,4-dienoate. 2-Oxo-5-methyl-cis-muconate <=> 2-Hydroxy-cis-hex-2,4-dienoate + CO2 (R05374, EC 4.1.1.77). Catalysed by 2-oxo-3-hexenedioate decarboxylase: HU722_0015015.
  (R)-3-Hydroxybutanoyl-CoA <=> Crotonoyl-CoA. (R)-3-Hydroxybutanoyl-CoA <=> Crotonoyl-CoA + H2O (R03027, EC 4.2.1.55). Catalysed by 3-hydroxybutyryl-CoA dehydratase: HU722_0023080.
  Oxaloacetate + Acetyl-CoA <=> Citrate. Citrate + CoA <=> Acetyl-CoA + H2O + Oxaloacetate (R00351, EC 2.3.3.1, 2.3.3.5). Catalysed by citrate synthase: gltA (HU722_0009930); 2-methylcitrate synthase: prpC.
